Lactobacillus ingluviei strain DSM 14792 (Tjmoutinho/Lactobacillus): Phenylalanine metabolism
Organism: Limosilactobacillus ingluviei
3 reactions and 3 genes.
The model file names no subsystems; reactions are grouped by the subsystem or pathway that their identifiers have in BiGG, VMH, KEGG or MetaCyc, so a group may be only a fragment of its pathway.

reaction | equation | compartment | EC | gene rule | PMID
rxn01843_c: 2-phenylacetamide amidohydrolase | H2O + H+ + 2-Phenylacetamide ⇌ NH3 + PACT | cytosol | 3.5.1.4 | 148604_._4_._peg_._2061 | -
rxn00171_c: acetaldehyde:NAD+ oxidoreductase (CoA-acetylating) | NAD + CoA + Acetaldehyde ⇌ NADH + Acetyl-CoA + H+ | cytosol | 1.2.1.10 | 148604_._4_._peg_._358 | -
rxn04750_c: (S)-3-hydroxyacyl-CoA:NAD+ oxidoreductase | NAD + 4 H+ + (3S)-3-Hydroxyadipyl-CoA ⇌ NADH + 3-Oxoadipyl-CoA | cytosol | 1.1.1.157, 1.1.1.35 | 148604_._4_._peg_._165 or 148604_._4_._peg_._165 | -